Lactobacillus acidophilus DSM 20242 (Tjmoutinho/Lactobacillus): Sphingolipid metabolism
Organism: Lactobacillus acidophilus DSM 20242
4 reactions and 4 genes.
The model file names no subsystems; reactions are grouped by the subsystem or pathway that their identifiers have in BiGG, VMH, KEGG or MetaCyc, so a group may be only a fragment of its pathway.

1. beta-D-Galactosyl-1,4-beta-D-glucosylceramide galactohydrolase, EC 3.2.1.23
   H2O + LacCer ⇌ Galactose + Glucocerebroside  (cytosol)
   Genes: 1226679_._3_._peg_._1078 or 1226679_._3_._peg_._983

2. beta-D-Galactosyl-1,4-beta-D-glucosylceramide galactohydrolase, EC 3.2.1.23
   H2O + LacCer ⇌ beta D-Galactose + Glucocerebroside  (cytosol)
   Genes: 1226679_._3_._peg_._1078 or 1226679_._3_._peg_._983

3. Sphingomyelin cholinephosphohydrolase, EC 3.1.4.12
   H2O + Sphingomyelin ⇌ H+ + Ceramide + Phosphocholine  (cytosol)
   Genes: 1226679_._3_._peg_._556

4. Acylneuraminyl hydrolase, EC 3.2.1.18
   Neu5Ac + Cerebroside ⇌ H2O + GM4  (cytosol)
   Genes: 1226679_._3_._peg_._494

Genes: 1226679_._3_._peg_._1078, 1226679_._3_._peg_._983, 1226679_._3_._peg_._556, 1226679_._3_._peg_._494